beta-alanine biosynthesis I in an organism or community that the file does not name
Subsystem of C_beijerinckii_791 (DriesClose/Validation-PaRMMoSaHN), a genome-scale metabolic model of an organism or community that the file does not name. It holds 3 reactions and 6 genes.

1. Tryptamine:oxygen oxidoreductase(deaminating)(flavin-containing) (rxn01564_c0), EC 1.4.3.4, 1.4.3.9
   H2O + O2 + Tryptamine -> H2O2 + NH3 + Indoleacetaldehyde  (cytosol)
   Genes: HFBJIN_13560 or HFBJIN_20860

2. p-cumic alcohol:NAD+ oxidoreductase (rxn01867_c0), EC 1.2.1.8
   H2O + NAD + Betaine aldehyde -> 2 H+ + NADH + BET  (cytosol)
   Genes: HFBJIN_04055 or HFBJIN_11770 or HFBJIN_13430 or HFBJIN_25270

3. p-Cumic alcohol:NADP+ oxidoreductase (rxn01868_c0), EC 1.2.1.8
   H2O + NADP + Betaine aldehyde <-> 2 H+ + NADPH + BET  (cytosol)
   Genes: HFBJIN_04055 or HFBJIN_11770 or HFBJIN_13430 or HFBJIN_25270

Genes: HFBJIN_13560, HFBJIN_20860, HFBJIN_04055, HFBJIN_11770, HFBJIN_13430, HFBJIN_25270